Empty model structure (CompBtBs/DenoisingFBA), a genome-scale metabolic model of Homo sapiens: subsystems with one or two reactions
The model file names no subsystems; reactions are grouped by the subsystem or pathway that their identifiers have in BiGG, VMH, KEGG or MetaCyc, so a group may be only a fragment of its pathway.

1. ME1, EC 1.1.1.40
   malatec + NADPc → CO2c + NADPHc + pyruvatec  (cytosol)
   Genes: ME1
2. cPPA, EC 3.6.1.1
   H2Oc + Ppic → Hc + 2 Pic  (cytosol)
   Genes: LHPP or PPA1
Subsystem: Anaplerotic Reactions

1. SOD2, EC 1.15.1.1
   2 Hm + 2 superoxideAnionm → H2O2m + O2m  (mitochondrium)
   Genes: SOD2
Subsystem: ROS Detoxification

1. NNT, EC 1.6.1.2, 1.6.1.5
   Hc [cytosol] + NADHm [mitochondrium] + NADPm [mitochondrium] → Hm [mitochondrium] + NADm [mitochondrium] + NADPHm [mitochondrium]
   Genes: NNT
Subsystem: NAD Metabolism

1. cCA, EC 4.2.1.1
   CO2c + H2Oc → Hc + HCO3c  (cytosol)
   Genes: CA12 or CA2 or CA9 or CA14 or CA6 or CA1 or CA3 or CA4 or CA7 or CA13
2. ECOAH1m, EC 4.2.1.55
   crotonylCoAm + H2Om → 3hydroxybutanoylCoAm  (mitochondrium)
   Genes: ECHDC2
Subsystem: Butanoate metabolism

1. GlnCarrier
   glutaminec [cytosol] + Hc [cytosol] → glutaminem [mitochondrium] + Hm [mitochondrium]
Subsystem: Transport, mitochondria

1. PAICS1, EC 4.1.1.21
   AIRc + CO2c ⇌ 5phosphoribosyl4carboxy5aminoimidazolec + Hc  (cytosol)
   Genes: PAICS
Subsystem: IMP Biosynthesis

1. DHODH
   Sdihydroorotatec [cytosol] + ubiquinonem [mitochondrium] ⇌ orotatec [cytosol] + ubiquinolm [mitochondrium]
   Genes: DHODH
Subsystem: Pyrimidine Biosynthesis

1. CTPS, EC 6.3.4.2
   ATPc + NH3c + UTPc → ADPc + CTPc + 2 Hc + Pic  (cytosol)
   Genes: CTPS2 or CTPS1
Subsystem: Nucleotide Metabolism

1. ARGAH, EC 3.5.3.6
   argininec + H2Oc → citrullinec + NH3c  (cytosol)
Subsystem: Alternate Carbon Metabolism

1. HNMT
   SAMc + THFc → 5methylTHFc + SAHc  (cytosol)
Subsystem: Methionine and cysteine metabolism

1. mSHMT, EC 2.1.2.1
   serinem + THFm ⇌ glycinem + H2Om + 5_10methyleneTHFm  (mitochondrium)
   Genes: SHMT2
2. OBDH
   2oxobutyratec + CoAc + NADc → CO2c + NADHc + propCoAc  (cytosol)
Subsystem: Glycine, serine and threonine metabolism

1. cACAT, EC 2.3.1.9
   2 acetylCoAc → acetoacetylCoAc + CoAc  (cytosol)
   Genes: ACAT2
2. ACC, EC 6.4.1.2
   acetylCoAc + ATPc + HCO3c → ADPc + Hc + malonylCoAc + Pic  (cytosol)
   Genes: ACACB or ACACA
Subsystem: Membrane Lipid Metabolism

1. FA160ACPH
   H2Oc + hexadecanoyl_ACP ⇌ palmitatec + ACPc  (cytosol)
   Genes: OLAH or FASN
Subsystem: Fatty acid oxidation

1. ATPmaintenance, EC 3.6.1.15, 3.6.1.3, 3.6.1.5
   ATPc + H2Oc → ADPc + Hc + Pic  (cytosol)
Subsystem: Biomass and maintenance functions

1. NBAHH
   carnosinec + H2Oc → bAlac + histidinec  (cytosol)
   Genes: AQP8 or MIP or AQP5 or AQP2 or AQP4 or AQP1
2. HisAlaLigase
   bAlac + ATPc + histidinec → AMPc + carnosinec + Hc + Ppic  (cytosol)
   Genes: CARNS1
Subsystem: beta-Alanine metabolism

1. CDO1, EC 1.13.11.20
   cysteinec + O2c → 3sulfinoalaninec + 2 Hc  (cytosol)
   Genes: CDO1
Subsystem: Taurine and hypotaurine metabolism

1. ExSulfitec
   sulfitec [cytosol] ⇌ sulfitex [extracellular]
Subsystem: Secondary transporters

1. L-Phenylalanine,tetrahydrobiopterin:oxygen oxidoreductase (4-hydroxylating)
   O2c + phenylalaninec + tetrahydrobiopterinc → dihydrobiopterinc + H2Oc + tyrosinec  (cytosol)
Subsystem: Tyr, Phe, Trp Biosynthesis

1. Tyrosine transaminase, EC 2.6.1.1, 2.6.1.5, 2.6.1.57
   AKGc + tyrosinec ⇌ hppc + glutamatec  (cytosol)
   Genes: GOT1 or TAT
Subsystem: Tyrosine, Tryptophan, and Phenylalanine Metabolism

1. Acetoacetyl-CoA:acetate CoA-transferase, EC 6.2.1.16
   acetoacetatec + ATPc + CoAc → acetoacetylCoAc + AMPc + Ppic  (cytosol)
   Genes: AACS
Subsystem: Propanoate metabolism

1. G3PD1, EC 1.1.1.8, 1.1.1.94
   DHAPc + Hc + NADHc → glycerol3Pc + NADc  (cytosol)
   Genes: GPD1
Subsystem: Glycerophospholipid metabolism

1. GLY3PFAD, EC 1.1.5.3, 1.1.99.5
   FADm + glycerol3Pm → DHAPm + FADH2m  (mitochondrium)
Subsystem: Glycerolipid metabolism